AGORA2 Helicobacter pylori Hp P 4c: Galactose metabolism
Organism: Helicobacter pylori Hp P 4c
4 reactions and 8 genes.
Reactions are grouped by the subsystem they have in other AGORA2 strains.

1. 2-dehydro-3-deoxy-6-phosphogalactonate aldolase (DDPGALA), EC 4.1.2.21
   2-Dehydro-3-deoxy-D-galactonate 6-phosphate <=> Glyceraldehyde 3-phosphate + Pyruvate  (cytoplasm)
   Genes: AYS34_RS00525 or AYS34_RS05685 or WP_000850866.1

2. UTP-Glucose-1-Phosphate Uridylyltransferase (GALU), EC 2.7.7.9
   D-Glucose 1-phosphate + proton + UTP <=> Diphosphate + UDPglucose  (cytoplasm)
   Genes: WP_000591524.1 or AYS34_RS04180

3. UDPglucose 4-Epimerase (UDPG4E), EC 5.1.3.2
   UDPglucose <=> UDP-D-galactose(2-)  (cytoplasm)
   Genes: AYS34_RS05190 or WP_001196162.1

4. 1,4-Lactone hydroxyacylhydrolase (LHAH)
   1,4-Lactone + Water <=> 4-Hydroxyacid + proton  (cytoplasm)
   Genes: WP_000174027.1